Citrate cycle (TCA cycle) in Alteromonas macleodii
Subsystem of MIT1002_PriorityList_SEED_model (C-CoMP-STC/GEM-mit1002), a genome-scale metabolic model of Alteromonas macleodii. It holds 14 reactions and 17 genes.
The model file names no subsystems; reactions are grouped by the subsystem or pathway that their identifiers have in BiGG, VMH, KEGG or MetaCyc, so a group may be only a fragment of its pathway.

1. (S)-malate:NAD+ oxidoreductase (rxn00248_c0), EC 1.1.1.299, 1.1.1.37
   NAD + L-Malate <=> NADH + Oxaloacetate + H+  (cytosol_0)
   Genes: MIT1002_03492

2. acetyl CoA oxaloacetate C acetyltransferase thioester hydrolysing (rxn00256_c0), EC 2.3.3.1, 2.3.3.16, 2.3.3.3
   H2O + Acetyl-CoA + Oxaloacetate => CoA + H+ + Citrate  (cytosol_0)
   Genes: MIT1002_01943

3. citrate hydro lyase cis aconitate forming (rxn00974_c0), EC 4.2.1.3, 4.2.1.4
   Citrate <=> H2O + cis-Aconitate  (cytosol_0)
   Genes: MIT1002_00768 or MIT1002_00774 or MIT1002_00380

4. isocitrate hydro lyase cis aconitate forming (rxn01388_c0), EC 4.2.1.3
   Isocitrate <=> H2O + cis-Aconitate  (cytosol_0)
   Genes: MIT1002_00768 or MIT1002_00774 or MIT1002_00380

5. isocitrate hydro lyase cis aconitate forming (rxn15280_c0), EC 4.2.1.3
   D-threo-Isocitric acid <=> H2O + cis-Aconitate  (cytosol_0)
   Genes: MIT1002_00380

6. Succinate:CoA ligase (ADP-forming) (rxn00285_c0), EC 6.2.1.5
   ATP + CoA + Succinate <=> ADP + Phosphate + Succinyl-CoA  (cytosol_0)
   Genes: MIT1002_01951 or MIT1002_01950

7. succinyl-CoA:enzyme N6-(dihydrolipoyl)lysine S-succinyltransferase (rxn01872_c0), EC 2.3.1.61
   Succinyl-CoA + Dihydrolipoamide <=> CoA + S-Succinyldihydrolipoamide  (cytosol_0)
   Genes: MIT1002_01949

8. 3-Carboxy-1-hydroxypropyl-ThPP:lipoamde (rxn02376_c0), EC 1.2.4.2
   Lipoamide + 3-Carboxy-1-hydroxypropyl-ThPP <=> TPP + S-Succinyldihydrolipoamide  (cytosol_0)
   Genes: MIT1002_01948

9. 2-Oxoglutarate:Thiamin diphosphate 2-oxidoreductase(decarboxylating (rxn00441_c0), EC 1.2.4.2
   2-Oxoglutarate + TPP + H+ => CO2 + 3-Carboxy-1-hydroxypropyl-ThPP  (cytosol_0)
   Genes: MIT1002_01948

10. Isocitrate:NAD+ oxidoreductase (decarboxylating) (rxn00505_c0), EC 1.1.1.286, 1.1.1.41
   NAD + Isocitrate => NADH + CO2 + 2-Oxoglutarate  (cytosol_0)
   Genes: MIT1002_00983

11. S malate hydro lyase fumarate forming (rxn00799_c0), EC 4.2.1.2
   L-Malate <=> H2O + Fumarate  (cytosol_0)
   Genes: MIT1002_02009 or MIT1002_03167

12. Succinate:ubiquinone oxidoreductase (rxn06109_c0), EC 1.3.5.1
   Succinate + Q <=> Fumarate + QH2  (cytosol_0)
   Genes: MIT1002_01947 or MIT1002_01944 or MIT1002_01946 or MIT1002_01945

13. Isocitrate:NADP+ oxidoreductase (decarboxylating) (rxn01387_c0), EC 1.1.1.42
   NADP + Isocitrate <=> NADPH + H+ + Oxalosuccinate  (cytosol_0)
   Genes: MIT1002_01830

14. oxalosuccinate carboxy lyase 2 oxoglutarate forming (rxn00199_c0), EC 1.1.1.42, 4.1.1.-
   H+ + Oxalosuccinate => CO2 + 2-Oxoglutarate  (cytosol_0)
   Genes: MIT1002_01830

Genes: MIT1002_01830, MIT1002_01948, MIT1002_01949, MIT1002_03492, MIT1002_01951, MIT1002_01950, MIT1002_00983, MIT1002_02009, MIT1002_03167, MIT1002_00768, MIT1002_00774, MIT1002_00380, MIT1002_01943, MIT1002_01947, MIT1002_01944, MIT1002_01946, MIT1002_01945